626932.184 (emmamglass/ProbioticsAndWomensHealth): Drug metabolism - other enzymes
Organism: Alistipes indistinctus
9 reactions and 11 genes.
The model file names no subsystems; reactions are grouped by the subsystem or pathway that their identifiers have in BiGG, VMH, KEGG or MetaCyc, so a group may be only a fragment of its pathway.
The model names genes by KEGG entries, such as psf:PSE_1319. These are probably homologs, not this organism's own genes.

1. SN38 glucuronide glucuronosohydrolase (rxn15727_c), EC 3.2.1.31
   SN-38G + H2O <=> SN-38 + beta-D-Glucuronic acid  (cytosol)
   Genes: psf:PSE_1319

2. 6-Methylthiopurine 5'-Monophosphate Ribonucleotide:Diphosphate Phospho-D-Ribosyltransferase (rxn11766_c), EC 2.4.2.8
   6-Methylmercaptopurine + PRPP <=> 6-Methylthioinosine-5'-monophosphate + PPi + H+  (cytosol)
   Genes: paeu:BN889_05176 or ald:GFH31_00795

3. 6-Thioinosine 5'-Monophosphate:Diphosphate Phospho-D-Ribosyltransferase (rxn11765_c), EC 2.4.2.8
   Mercaptopurine + PRPP <=> 6-Thioinosine 5'-monophosphate + PPi + H+  (cytosol)
   Genes: paeu:BN889_05176 or ald:GFH31_00795

4. 6-thioinosine 5'-monophosphate:NAD+ oxidoreductase (rxn11768_c), EC 1.1.1.205
   H2O + NAD + 6-Thioinosine 5'-monophosphate <=> 6-Thioxanthine 5'-monophosphate + NADH + H+  (cytosol)
   Genes: ald:GFH31_12035

5. 6-Thioxanthine 5'-Monophosphate:L-Glutamine Amido-Ligase (Amp-Forming) (rxn11772_c), EC 6.3.5.2
   6-Thioxanthine 5'-monophosphate + H2O + ATP + L-Glutamine <=> 6-Thioguanosine monophosphate + PPi + AMP + L-Glutamate + 3 H+  (cytosol)
   Genes: chv:CHELV3228_0390 or ald:GFH31_05380

6. 6-Thioguanosine Monophosphate:Diphosphate Phospho-D-Ribosyltransferase (rxn11773_c), EC 2.4.2.8
   Thioguanine + PRPP <=> PPi + H+ + 6-Thioguanosine monophosphate  (cytosol)
   Genes: paeu:BN889_05176 or ald:GFH31_00795

7. 5-fluorouridine:phosphate alpha-D-ribosyltransferase (rxn11757_c), EC 2.4.2.3
   5-FU + Ribose 1-phosphate => 5-Fluorouridine + Phosphate  (cytosol)
   Genes: ald:GFH31_10880

8. ATP:5-fluorouridine 5'-phosphotransferase (rxn11760_c), EC 2.7.1.48
   5-Fluorouridine + ATP <=> 5-Fluorouridine monophosphate + ADP + H+  (cytosol)
   Genes: ada:A5CPEGH6_21630 or ald:GFH31_09570

9. 5'-deoxy-5-fluorocytidine aminohydrolase (rxn11749_c), EC 3.5.4.5
   5'-Deoxy-5-fluorocytidine + H2O + H+ <=> Doxifluridine + NH3  (cytosol)
   Genes: dau:Daud_2046 or ald:GFH31_11585

Genes: chv:CHELV3228_0390, ald:GFH31_05380, psf:PSE_1319, paeu:BN889_05176, ald:GFH31_00795, ada:A5CPEGH6_21630, ald:GFH31_09570, ald:GFH31_10880, dau:Daud_2046, ald:GFH31_11585, ald:GFH31_12035